Pyrimidine metabolism in Pantoea ananatis PA13
Subsystem of Path2Models BMID000000142602, a genome-scale metabolic model of Pantoea ananatis PA13. It holds 79 reactions and 63 genes.
The model assigns no subsystems; reactions are grouped by the KEGG pathway of their KEGG reaction, so a group may be only a fragment of its pathway. Arrows are two-way because the pipeline did not curate directions.

reaction | equation | compartment | EC | gene rule | PMID
ATP:UMP phosphotransferase | UDP + ADP <=> ATP + UMP(2-) | intracellular | 2.7.4.14, 2.7.4.22, 2.7.4.25, 2.7.4.4 | pyrH [PAGR_g3404] or cmk [PAGR_g2795] | -
UMP:diphosphate phospho-alpha-D-ribosyltransferase | uracil + 5-phosphoribosyl diphosphate <=> diphosphate(3-) + UMP(2-) | intracellular | 2.4.2.9 | upp [PAGR_g1197] | -
Orotidine-5'-phosphate:diphosphate phospho-alpha-D-ribosyl-transferase | orotate + 5-phosphoribosyl diphosphate <=> diphosphate(3-) + orotidine 5'-phosphate(3-) | intracellular | 2.4.2.10 | pyrE [PAGR_g0124] | -
orotidine-5'-phosphate carboxy-lyase (UMP-forming) | H(+) + orotidine 5'-phosphate(3-) <=> CO(2) + UMP(2-) | intracellular | 4.1.1.23 | pyrF [PAGR_g2047] | -
ATP:uridine 5'-phosphotransferase | H(+) + ADP + UMP(2-) <=> uridine + ATP | intracellular | 2.7.1.48 | udk [PAGR_g1519] | -
UTP:uridine 5'-phosphotransferase | 2 H(+) + UDP + UMP(2-) <=> UTP (3-) + uridine | intracellular | 2.7.1.48 | udk [PAGR_g1519] | -
GTP:uridine 5'-phosphotransferase | H(+) + uridine + GTP <=> H(+) + GDP(2-) + UMP(2-) | intracellular | 2.7.1.48 | udk [PAGR_g1519] | -
GTP:cytidine 5'-phosphotransferase | H(+) + cytidine + GTP <=> H(+) + GDP(2-) + CMP | intracellular | 2.7.1.-, 2.7.1.48 | udk [PAGR_g1519] | -
ITP:uridine 5'-phosphotransferase | 2 H(+) + UMP(2-) + IDP <=> uridine + ITP(3-) | intracellular | 2.7.1.48 | udk [PAGR_g1519] | -
ITP:cytidine 5'-phosphotransferase | 2 H(+) + CMP + IDP <=> cytidine + ITP(3-) | intracellular | 2.7.1.48 | udk [PAGR_g1519] | -
ATP:cytidine 5'-phosphotransferase | H(+) + CMP + ADP <=> ATP + cytidine | intracellular | 2.7.1.-, 2.7.1.48, 2.7.1.76 | udk [PAGR_g1519] | -
UTP:cytidine 5'-phosphotransferase | 2 H(+) + UDP + CMP <=> UTP (3-) + cytidine | intracellular | 2.7.1.48 | udk [PAGR_g1519] | -
dATP:cytidine 5'-phosphotransferase | H(+) + CMP + dADP <=> dATP + cytidine | intracellular | 2.7.1.48 | udk [PAGR_g1519] | -
dGTP:cytidine 5'-phosphotransferase | 2 H(+) + CMP + dGDP <=> cytidine + dGTP(3-) | intracellular | 2.7.1.48 | udk [PAGR_g1519] | -
dTTP:cytidine 5'-phosphotransferase | 2 H(+) + dTDP + CMP <=> cytidine + dTTP(3-) | intracellular | 2.7.1.48 | udk [PAGR_g1519] | -
dCTP:cytidine 5'-phosphotransferase | 2 H(+) + CMP + dCDP <=> cytidine + dCTP(3-) | intracellular | 2.7.1.48 | udk [PAGR_g1519] | -
dUTP:cytidine 5'-phosphotransferase | 2 H(+) + CMP + dUDP <=> cytidine + dUTP(3-) | intracellular | 2.7.1.48 | udk [PAGR_g1519] | -
Cytidine-5'-monophosphate phosphohydrolase | H2O + CMP <=> cytidine + phosphate | intracellular | 3.1.3.1, 3.1.3.2, 3.1.3.5 | surE [PAGR_g0990] or yfbR [PAGR_g1389] or ushA [PAGR_g3171] or yjjG [PAGR_g3582] | -
Cytidine aminohydrolase | H(+) + H2O + cytidine <=> NH4(+) + uridine | intracellular | 3.5.4.5 | cdd [PAGR_g1493] | -
CTP aminohydrolase | H(+) + H2O + CTP(3-) <=> UTP (3-) + NH4(+) | intracellular | 3.5.4.13 | dcd [PAGR_g1520] | -
UTP:ammonia ligase (ADP-forming) | 2 H(+) + CTP(3-) + ADP + phosphate <=> UTP (3-) + NH4(+) + ATP | intracellular | 6.3.4.2 | pyrG [PAGR_g0959] | -
Cytosine aminohydrolase | H(+) + H2O + cytosine <=> NH4(+) + uracil | intracellular | 3.5.4.1 | PAGR_RS01935 [PAGR_g0373] | -
dCTP aminohydrolase | H(+) + H2O + dCTP(3-) <=> NH4(+) + dUTP(3-) | intracellular | 3.5.4.13, 3.5.4.14 | dcd [PAGR_g1520] | -
dUTP:uridine 5'-phosphotransferase | 2 H(+) + dUDP + UMP(2-) <=> uridine + dUTP(3-) | intracellular | 2.7.1.48 | udk [PAGR_g1519] | -
2'-Deoxyuridine 5'-triphosphate:oxydized-thioredoxin 2'-oxidoreductase | thioredoxin disulfide + H2O + dUTP(3-) <=> UTP (3-) + thioredoxin | intracellular | 1.17.4.2 | nrdD [PAGR_g3704] | -
2'-Deoxyuridine 5'-diphosphate:oxidized-thioredoxin 2'-oxidoreductase | thioredoxin + UDP <=> thioredoxin disulfide + H2O + dUDP | intracellular | 1.17.4.1 | nrdF [PAGR_g1043] or nrdE [PAGR_g1044] or nrdB [PAGR_g1411] or nrdA [PAGR_g1412] | -
ATP:dUDP phosphotransferase | H(+) + ATP + dUDP <=> dUTP(3-) + ADP | intracellular | 2.7.4.6 | ndk [PAGR_g1164] | -
dUTP nucleotidohydrolase | H2O + dUTP(3-) <=> H(+) + diphosphate(3-) + dUMP | intracellular | 3.6.1.19, 3.6.1.23 | dut [PAGR_g0126] or PAGR_RS04410 [PAGR_g0860] | -
ATP:dUMP phosphotransferase | dUDP + ADP <=> dUMP + ATP | intracellular | 2.7.4.14, 2.7.4.22, 2.7.4.25, 2.7.4.4, 2.7.4.9, 2.7.4.- | tmk [PAGR_g2658] | -
ATP:deoxyuridine 5'-phosphotransferase | H(+) + dUMP + ADP <=> ATP + 2'-deoxyuridine | intracellular | 2.7.1.21, 2.7.1.76 | tdk [PAGR_g2003] | -
Deoxycytidine aminohydrolase | H(+) + H2O + 2'-deoxycytidine <=> NH4(+) + 2'-deoxyuridine | intracellular | 3.5.4.14, 3.5.4.5 | cdd [PAGR_g1493] | -
deoxyuridine:orthophosphate 2-deoxy-D-ribosyltransferase | 2'-deoxyuridine + phosphate <=> uracil + 2-deoxy-alpha-D-ribose 1-phosphate(2-) | intracellular | 2.4.2.1, 2.4.2.2, 2.4.2.23, 2.4.2.4 | deoD [PAGR_g0782] or deoA [PAGR_g0780] | -
thymidine:phosphate deoxy-alpha-D-ribosyltransferase | thymidine + phosphate <=> thymine + 2-deoxy-alpha-D-ribose 1-phosphate(2-) | intracellular | 2.4.2.2, 2.4.2.4 | deoA [PAGR_g0780] | -
5-Methylcytosine aminohydrolase | H(+) + H2O + 5-methylcytosine <=> NH4(+) + thymine | intracellular | 3.5.4.1 | PAGR_RS01935 [PAGR_g0373] | -
R09983 | H(+) + H2O + (Z)-3-aminoacrylate <=> NH4(+) + 3-oxopropanoate | intracellular | 3.5.1.- | rutD [PAGR_p123] | -
3-hydroxypropionate:NADP+ oxidoreductase | H(+) + 3-oxopropanoate + NADPH <=> NADP(+) + 3-hydroxypropanoate | intracellular | 1.1.1.-, 1.1.1.298 | ydfG [PAGR_g2139] or PAGR_RS21520 [PAGR_g4181] or PAGR_RS22145 [PAGR_p124] | -
NADPH:oxidized-thioredoxin oxidoreductase | H(+) + thioredoxin disulfide + NADPH <=> thioredoxin + NADP(+) | intracellular | 1.6.4.5, 1.8.1.9 | trxB [PAGR_g2808] | -
2'-Deoxyuridine 5'-triphosphate:oxydized-thioredoxin 2'-oxidoreductase | thioredoxin + CTP(3-) <=> thioredoxin disulfide + H2O + dCTP(3-) | intracellular | 1.17.4.2 | nrdD [PAGR_g3704] | -
dCTP:uridine 5'-phosphotransferase | 2 H(+) + dCDP + UMP(2-) <=> uridine + dCTP(3-) | intracellular | 2.7.1.48 | udk [PAGR_g1519] | -
ATP:dCDP phosphotransferase | H(+) + ATP + dCDP <=> dCTP(3-) + ADP | intracellular | 2.7.4.6 | ndk [PAGR_g1164] | -
Deoxycytidine triphosphate:DNA deoxynucleotidyltransferase (DNA-directed) | diphosphate(3-) + DNA <=> dCTP(3-) + DNA | intracellular | 2.7.7.7 | dnaN [PAGR_g0002] or polA [PAGR_g0094] or PAGR_RS09250 [PAGR_g1805] or PAGR_RS09800 [PAGR_g1910] or holB [PAGR_g2657] or holA [PAGR_g3030] or dnaX [PAGR_g3178] or dnaQ [PAGR_g3369] or dnaE [PAGR_g3391] or PAGR_RS18375 [PAGR_g3584] or PAGR_RS18885 [PAGR_g3682] | -
deoxythymidine triphosphate:DNA deoxynucleotidyltransferase (DNA-directed) | diphosphate(3-) + DNA <=> dTTP(3-) + DNA | intracellular | 2.7.7.7 | dnaN [PAGR_g0002] or polA [PAGR_g0094] or PAGR_RS09250 [PAGR_g1805] or PAGR_RS09800 [PAGR_g1910] or holB [PAGR_g2657] or holA [PAGR_g3030] or dnaX [PAGR_g3178] or dnaQ [PAGR_g3369] or dnaE [PAGR_g3391] or PAGR_RS18375 [PAGR_g3584] or PAGR_RS18885 [PAGR_g3682] | -
dTTP:uridine 5'-phosphotransferase | 2 H(+) + dTDP + UMP(2-) <=> uridine + dTTP(3-) | intracellular | 2.7.1.48 | udk [PAGR_g1519] | -
ATP:dTDP phosphotransferase | H(+) + dTDP + ATP <=> dTTP(3-) + ADP | intracellular | 2.7.4.6 | ndk [PAGR_g1164] | -
dATP:uridine 5'-phosphotransferase | H(+) + dADP + UMP(2-) <=> dATP + uridine | intracellular | 2.7.1.48 | udk [PAGR_g1519] | -
dGTP:uridine 5'-phosphotransferase | 2 H(+) + dGDP + UMP(2-) <=> uridine + dGTP(3-) | intracellular | 2.7.1.48 | udk [PAGR_g1519] | -
Uridine 5'-monophosphate phosphohydrolase | H2O + UMP(2-) <=> uridine + phosphate | intracellular | 3.1.3.1, 3.1.3.2, 3.1.3.25, 3.1.3.31, 3.1.3.5, 3.1.4.16 | surE [PAGR_g0990] or yfbR [PAGR_g1389] or ushA [PAGR_g3171] or yjjG [PAGR_g3582] | -
Uridine:phosphate alpha-D-ribosyltransferase | uridine + phosphate <=> uracil + alpha-D-ribose 1-phosphate(2-) | intracellular | 2.4.2.2, 2.4.2.3 | udp [PAGR_g4090] | -
uracil,FMNH2:oxygen oxidoreductase (uracil hydroxylating, ring-opening) | H(+) + (Z)-3-ureidoacrylate peracid + flavin mononucleotide <=> uracil + FMNH2 + dioxygen | intracellular | 1.14.99.46 | PAGR_RS22940 [PAGR_g0800] or rutA [PAGR_p120] or rutF [PAGR_p125] | -
2'-Deoxycytidine diphosphate:oxidized-thioredoxin 2'-oxidoreductase | thioredoxin + CDP <=> thioredoxin disulfide + H2O + dCDP | intracellular | 1.17.4.1 | nrdF [PAGR_g1043] or nrdE [PAGR_g1044] or nrdB [PAGR_g1411] or nrdA [PAGR_g1412] | -
ATP:dCMP phosphotransferase | dCDP + ADP <=> dCMP(2-) + ATP | intracellular | 2.7.4.14, 2.7.4.25, 2.7.4.- | cmk [PAGR_g2795] | -
2'-Deoxycytidine 5'-monophosphate phosphohydrolase | H2O + dCMP(2-) <=> 2'-deoxycytidine + phosphate | intracellular | 3.1.3.-, 3.1.3.5 | surE [PAGR_g0990] or yfbR [PAGR_g1389] or ushA [PAGR_g3171] or yjjG [PAGR_g3582] | -
dCDP nucleotidohydrolase | H2O + dCDP <=> H(+) + dCMP(2-) + phosphate | intracellular | 3.6.1.12, 3.6.1.15, 3.6.1.19, 3.6.1.6, 3.6.1.9 | cmk [PAGR_g2795] | -
5,10-Methylenetetrahydrofolate:dUMP C-methyltransferase | (6R)-5,10-methylenetetrahydrofolate + dUMP <=> dTMP + dihydrofolate(2-) | intracellular | 2.1.1.45 | thyA [PAGR_g0921] | -
ATP:dTMP phosphotransferase | dTDP + ADP <=> dTMP + ATP | intracellular | 2.7.4.12, 2.7.4.9 | tmk [PAGR_g2658] | -
Thymidylate 5'-phosphohydrolase | H2O + dTMP <=> thymidine + phosphate | intracellular | 3.1.3.35, 3.1.3.5 | surE [PAGR_g0990] or yfbR [PAGR_g1389] or ushA [PAGR_g3171] or yjjG [PAGR_g3582] | -
ATP:thymidine 5'-phosphotransferase | H(+) + dTMP + ADP <=> ATP + thymidine | intracellular | 2.7.1.21 | tdk [PAGR_g2003] | -
UTP:RNA uridylyltransferase | diphosphate(3-) + A 3'-phosphopolynucleotide <=> UTP (3-) + A 3'-phosphopolynucleotide | intracellular | 2.7.7.48, 2.7.7.52, 2.7.7.6 | rpoZ [PAGR_g0111] or PAGR_RS02245 [PAGR_g0436] or rpoC [PAGR_g4061] or rpoB [PAGR_g4062] | -
polyribonucleotide:phosphate uridylyltransferase | UDP + A 3'-phosphopolynucleotide <=> A 3'-phosphopolynucleotide + phosphate | intracellular | 2.7.7.8 | pnp [PAGR_g3717] | -
CTP:RNA cytidylyltransferase (DNA-directed) | A 3'-phosphopolynucleotide + CTP(3-) <=> diphosphate(3-) + A 3'-phosphopolynucleotide | intracellular | 2.7.7.48, 2.7.7.6 | rpoZ [PAGR_g0111] or PAGR_RS02245 [PAGR_g0436] or rpoC [PAGR_g4061] or rpoB [PAGR_g4062] | -
polyribonucleotide:phosphate cytidylyltransferase | CDP + A 3'-phosphopolynucleotide <=> A 3'-phosphopolynucleotide + phosphate | intracellular | 2.7.7.8 | pnp [PAGR_g3717] | -
Uridine triphosphate pyrophosphohydrolase | H(+) + diphosphate(3-) + UMP(2-) <=> UTP (3-) + H2O | intracellular | 3.1.3.31, 3.1.4.1, 3.6.1.19, 3.6.1.23, 3.6.1.8, 3.6.1.9 | mazG [PAGR_g0958] or PAGR_RS04410 [PAGR_g0860] | -
ATP:UDP phosphotransferase | H(+) + UDP + ATP <=> UTP (3-) + ADP | intracellular | 2.7.4.6 | ndk [PAGR_g1164] | -
UTP:L-glutamine amido-ligase (ADP-forming) | 2 H(+) + CTP(3-) + ADP + L-glutamate + phosphate <=> UTP (3-) + H2O + ATP + L-glutamine zwitterion | intracellular | 6.3.4.2 | pyrG [PAGR_g0959] | -
hydrogen-carbonate:L-glutamine amido-ligase (ADP-forming, carbamate-phosphorylating) | H2O + 2 ATP + L-glutamine zwitterion + bicarbonate <=> 2 H(+) + carbamoyl phosphate(2-) + 2 ADP + L-glutamate + phosphate | intracellular | 6.3.5.5 | carB [PAGR_g3523] or carA [PAGR_g3524] | -
carbamoyl-phosphate:L-aspartate carbamoyltransferase | H(+) + N-carbamoyl-L-aspartate(2-) + phosphate <=> carbamoyl phosphate(2-) + L-aspartate(1-) | intracellular | 2.1.3.2 | pyrB [PAGR_g3689] or pyrI [PAGR_g3690] | -
CTP diphosphohydrolase (diphosphate-forming) | H2O + CTP(3-) <=> H(+) + diphosphate(3-) + CMP | intracellular | 3.6.1.-, 3.6.1.19, 3.6.1.8 | mazG [PAGR_g0958] | -
UDP-glucose glucophosphohydrolase | H2O + UDP-D-glucose(2-) <=> 2 H(+) + UMP(2-) + alpha-D-glucose 1-phosphate(2-) | intracellular | 3.6.1.45, 3.6.1.8, 3.6.1.9 | mazG [PAGR_g0958] | -
(S)-dihydroorotate:fumarate oxidoreductase | orotate + succinate(2-) <=> (S)-dihydroorotate + fumarate(2-) | intracellular | 1.3.98.1 | pyrD [PAGR_g2766] | -
(S)-dihydroorotate amidohydrolase | H2O + (S)-dihydroorotate <=> H(+) + N-carbamoyl-L-aspartate(2-) | intracellular | 3.5.2.3 | PAGR_RS02855 [PAGR_g0549] or pyrC [PAGR_g2692] | -
(S)-dihydroorotate:quinone oxidoreductase | orotate + a quinol <=> a quinone + (S)-dihydroorotate | intracellular | 1.3.5.2 | pyrD [PAGR_g2766] | -
(S)-dihydroorotate:NAD+ oxidoreductase | H(+) + NADH(2-) + orotate <=> (S)-dihydroorotate + NAD(+) | intracellular | 1.3.1.14, 1.3.3.2, 1.3.99.11 | pyrD [PAGR_g2766] | -
ATP:CDP phosphotransferase | H(+) + CDP + ATP <=> CTP(3-) + ADP | intracellular | 2.7.4.3, 2.7.4.6 | ndk [PAGR_g1164] | -
ATP:CMP phosphotransferase | CDP + ADP <=> ATP + CMP | intracellular | 2.7.4.14, 2.7.4.25, 2.7.4.3 | cmk [PAGR_g2795] | -
2',3'-Cyclic UMP 3'-nucleotidohydrolase | H2O + 2',3'-cyclic UMP <=> H(+) + 3'-UMP | intracellular | 3.1.4.16 | PAGR_RS02695 [PAGR_g0516] | -
2',3'-Cyclic CMP 3'-nucleotidohydrolase | H2O + 2',3'-cyclic CMP <=> H(+) + 3'-CMP | intracellular | 3.1.4.16 | PAGR_RS02695 [PAGR_g0516] | -
(Z)-3-ureidoacrylate-peracid amidohydrolase | H2O + (Z)-3-ureidoacrylate peracid <=> H(+) + (Z)-3-aminoperacrylic acid + carbamate | intracellular | 3.5.1.-, 3.5.1.110 | rutB [PAGR_p121] | -
R09982 | (Z)-3-aminoperacrylic acid <=> (Z)-3-aminoacrylate | intracellular | - | rutC [PAGR_p122] | -
Ureidoacrylate amidohydrolase | H2O + (Z)-3-ureidoacrylate <=> H(+) + (Z)-3-aminoacrylate + carbamate | intracellular | 3.5.1.110 | rutB [PAGR_p121] | -

Genes: nrdF, nrdE, nrdB, nrdA, pyrH, cmk, carB, carA, pyrB, pyrI, PAGR_RS02855, pyrC, pyrD, pyrE, pnp, rpoZ, PAGR_RS02245, rpoC, rpoB, ndk, dcd, pyrG, upp, udk, surE, yfbR, ushA, yjjG, udp, cdd, PAGR_RS01935, trxB, nrdD, dnaN, polA, PAGR_RS09250, PAGR_RS09800, holB, holA, dnaX, dnaQ, dnaE, PAGR_RS18375, PAGR_RS18885, dut, PAGR_RS04410, tmk, tdk, deoD, deoA, thyA, pyrF, mazG, PAGR_RS02695, PAGR_RS22940, rutA, rutF, rutB, ydfG, PAGR_RS21520, PAGR_RS22145, rutC, rutD